Nucleotide metabolism - Salinicoccus bachuensis
KEGG pathway sbah01232
Organism: Salinicoccus bachuensis (Prokaryotes > Bacteria > Bacilli > Salinicoccus)
Derived from the reference map by orthology, which does not show that the pathway is active here.
Only part of this genome's gene assignments is listed here.
Class: Pathway map

Deoxyribonucleotide biosynthesis, ADP/GDP/CDP/UDP => dATP/dGTP/dCTP/dUTP (module M00053, complete in this genome):
Step 1: ADP => dADP. dADP + Thioredoxin disulfide + H2O <=> Thioredoxin + ADP (R02017, EC 1.17.4.1). Catalysed by ribonucleoside-diphosphate reductase alpha chain: nrdE (RQP18_02010); ribonucleoside-diphosphate reductase beta chain: nrdF (RQP18_02015).
Step 2: dADP <=> dATP. ATP + dADP <=> ADP + dATP (R01137, EC 2.7.4.6). Catalysed by nucleoside-diphosphate kinase: ndk (RQP18_06970).
Step 3: New starting compound: GDP => dGDP. dGDP + Thioredoxin disulfide + H2O <=> GDP + Thioredoxin (R02019, EC 1.17.4.1). Catalysed by ribonucleoside-diphosphate reductase alpha chain: nrdE; ribonucleoside-diphosphate reductase beta chain: nrdF.
Step 4: dGDP <=> dGTP. ATP + dGDP <=> ADP + dGTP (R01857, EC 2.7.4.6). Catalysed by nucleoside-diphosphate kinase: ndk.
Step 5: New starting compound: CDP => dCDP. dCDP + Thioredoxin disulfide + H2O <=> Thioredoxin + CDP (R02024, EC 1.17.4.1). Catalysed by ribonucleoside-diphosphate reductase alpha chain: nrdE; ribonucleoside-diphosphate reductase beta chain: nrdF.
Step 6: dCDP <=> dCTP. ATP + dCDP <=> ADP + dCTP (R02326, EC 2.7.4.6). Catalysed by nucleoside-diphosphate kinase: ndk.
Step 7: New starting compound: UDP <=> dUDP. dUDP + Thioredoxin disulfide + H2O <=> Thioredoxin + UDP (R02018, EC 1.17.4.1). Catalysed by ribonucleoside-diphosphate reductase alpha chain: nrdE; ribonucleoside-diphosphate reductase beta chain: nrdF.
Step 8: dUDP <=> dUTP. ATP + dUDP <=> ADP + dUTP (R02331, EC 2.7.4.6). Catalysed by nucleoside-diphosphate kinase: ndk.

Guanine ribonucleotide biosynthesis, IMP => GDP,GTP (module M00050, complete in this genome):
Step 1: IMP => Xanthosine 5'-phosphate. IMP + NAD+ + H2O <=> Xanthosine 5'-phosphate + NADH + H+ (R01130, EC 1.1.1.205). Catalysed by IMP dehydrogenase: guaB (RQP18_13050).
Step 2: Xanthosine 5'-phosphate => GMP. ATP + Xanthosine 5'-phosphate + Ammonia <=> AMP + Diphosphate + GMP (R01230, EC 6.3.5.2). Catalysed by GMP synthase (glutamine-hydrolysing): guaA (RQP18_13045). Alternatively: ATP + Xanthosine 5'-phosphate + L-Glutamine + H2O <=> AMP + Diphosphate + GMP + L-Glutamate (R01231, EC 6.3.5.2). Catalysed by GMP synthase (glutamine-hydrolysing): guaA.
Step 3: GMP <=> GDP. ATP + GMP <=> ADP + GDP (R00332, EC 2.7.4.8). Catalysed by guanylate kinase: gmk (RQP18_04875).
Step 4: GDP <=> GTP. ATP + GDP <=> ADP + GTP (R00330, EC 2.7.4.6). Catalysed by nucleoside-diphosphate kinase: ndk.

Adenine ribonucleotide biosynthesis, IMP => ADP,ATP (module M00049, complete in this genome):
Step 1: IMP => N6-(1,2-Dicarboxyethyl)-AMP. Reaction R01135.
Step 2: N6-(1,2-Dicarboxyethyl)-AMP => AMP. N6-(1,2-Dicarboxyethyl)-AMP <=> Fumarate + AMP (R01083, EC 4.3.2.2). Catalysed by adenylosuccinate lyase: purB (RQP18_09220).
Step 3: AMP <=> ADP. Reaction R00127 or R00333.
Step 4: ADP <=> ATP. ATP + NDP <=> ADP + Nucleoside triphosphate (R00331, EC 2.7.4.6). Catalysed by nucleoside-diphosphate kinase: ndk.

Pyrimidine deoxyribonucleotide biosynthesis, UDP => dTTP (module M00938, partly present):
Step 1: UDP <=> dUDP. Reaction R02018 (nrdE, nrdF), as in step 7 of module M00053.
Step 2: dUDP <=> dUTP. Reaction R02331 (ndk), as in step 8 of module M00053.
Step 3: dUTP => dUMP. Reaction R02100.
Step 4: dUMP => dTMP. Reaction R02101 or R06613.
Step 5: dTMP => dTDP. ATP + dTMP <=> ADP + dTDP (R02094, EC 2.7.4.9). Catalysed by dTMP kinase: tmk (RQP18_12965).
Step 6: dTDP <=> dTTP. ATP + dTDP <=> ADP + dTTP (R02093, EC 2.7.4.6). Catalysed by nucleoside-diphosphate kinase: ndk.

Pyrimidine ribonucleotide biosynthesis, UMP => UDP/UTP,CDP/CTP (module M00052, partly present):
Step 1: UMP <=> UDP. ATP + UMP <=> ADP + UDP (R00158, EC 2.7.4.22). Catalysed by uridylate kinase: pyrH (RQP18_05145).
Step 2: UDP <=> UTP. ATP + UDP <=> ADP + UTP (R00156, EC 2.7.4.6). Catalysed by nucleoside-diphosphate kinase: ndk.
Step 3: UTP => CTP. Reaction R00571 or R00573.
Step 4: CTP <=> CDP. ATP + CDP <=> ADP + CTP (R00570, EC 2.7.4.6). Catalysed by nucleoside-diphosphate kinase: ndk.

Further reactions:
- Inosine <=> Hypoxanthine. Inosine + Orthophosphate <=> Hypoxanthine + alpha-D-Ribose 1-phosphate (R01863, EC 2.4.2.1). Catalysed by purine-nucleoside phosphorylase: deoD (RQP18_07190).
- Guanosine <=> Guanine. Guanosine + Orthophosphate <=> Guanine + alpha-D-Ribose 1-phosphate (R02147, EC 2.4.2.1). Catalysed by purine-nucleoside phosphorylase: deoD.
- Hypoxanthine => IMP. IMP + Diphosphate <=> Hypoxanthine + 5-Phospho-alpha-D-ribose 1-diphosphate (R01132, EC 2.4.2.8). Catalysed by hypoxanthine phosphoribosyltransferase: hpt (RQP18_12805).
- GMP => IMP. IMP + Ammonia + NADP+ <=> GMP + NADPH + H+ (R01134, EC 1.7.1.7). Catalysed by GMP reductase: guaC (RQP18_00620).
- Deoxyguanosine <=> Guanine. Deoxyguanosine + Orthophosphate <=> Guanine + 2-Deoxy-D-ribose 1-phosphate (R01969, EC 2.4.2.1). Catalysed by purine-nucleoside phosphorylase: deoD.
- Guanine => GMP. GMP + Diphosphate <=> Guanine + 5-Phospho-alpha-D-ribose 1-diphosphate (R01229, EC 2.4.2.22, 2.4.2.8). Catalysed by hypoxanthine phosphoribosyltransferase: hpt; xanthine phosphoribosyltransferase: RQP18_05415.
- dGMP <=> dGDP. ATP + dGMP <=> ADP + dGDP (R02090, EC 2.7.4.8). Catalysed by guanylate kinase: gmk.
- Uracil => UMP. UMP + Diphosphate <=> Uracil + 5-Phospho-alpha-D-ribose 1-diphosphate (R00966, EC 2.4.2.9). Catalysed by uracil phosphoribosyltransferase: upp (RQP18_10735); pyrimidine operon attenuation protein / uracil phosphoribosyltransferase: pyrR (RQP18_04790).
- Uridine => UMP. ATP + Uridine <=> ADP + UMP (R00964, EC 2.7.1.48). Catalysed by uridine kinase: udk (RQP18_05930).
- Uridine => UMP. GTP + Uridine <=> GDP + UMP (R00968, EC 2.7.1.48). Catalysed by uridine kinase: udk.
- Cytidine => CMP. ATP + Cytidine <=> ADP + CMP (R00513, EC 2.7.1.48). Catalysed by uridine kinase: udk.
- CMP <=> CDP. ATP + CMP <=> ADP + CDP (R00512, EC 2.7.4.25). Catalysed by CMP/dCMP kinase: cmk (RQP18_06915).
- Cytidine => CMP. GTP + Cytidine <=> GDP + CMP (R00517, EC 2.7.1.48). Catalysed by uridine kinase: udk.
- dUMP => dUDP. ATP + dUMP <=> ADP + dUDP (R02098, EC 2.7.4.9). Catalysed by dTMP kinase: tmk.
- dCMP <=> dCDP. ATP + dCMP <=> ADP + dCDP (R01665, EC 2.7.4.25). Catalysed by CMP/dCMP kinase: cmk.
- Adenosine <=> Adenine. Adenosine + Orthophosphate <=> Adenine + alpha-D-Ribose 1-phosphate (R01561, EC 2.4.2.1). Catalysed by purine-nucleoside phosphorylase: deoD.
- Xanthine => Xanthosine 5'-phosphate. Xanthosine 5'-phosphate + Diphosphate <=> Xanthine + 5-Phospho-alpha-D-ribose 1-diphosphate (R02142, EC 2.4.2.22, 2.4.2.8). Catalysed by hypoxanthine phosphoribosyltransferase: hpt; xanthine phosphoribosyltransferase: RQP18_05415.
- Xanthosine <=> Xanthine. Xanthosine + Orthophosphate <=> Xanthine + alpha-D-Ribose 1-phosphate (R02297, EC 2.4.2.1). Catalysed by purine-nucleoside phosphorylase: deoD.
- ATP => dATP. ATP + Formate <=> dATP + CO2 + H2O (R11634, EC 1.1.98.6). Catalysed by ribonucleoside-triphosphate reductase (formate): nrdD (RQP18_00320).
- GTP => dGTP. GTP + Formate <=> dGTP + CO2 + H2O (R11633, EC 1.1.98.6). Catalysed by ribonucleoside-triphosphate reductase (formate): nrdD.
- UTP => dUTP. UTP + Formate <=> dUTP + CO2 + H2O (R11635, EC 1.1.98.6). Catalysed by ribonucleoside-triphosphate reductase (formate): nrdD.
- CTP => dCTP. CTP + Formate <=> dCTP + CO2 + H2O (R11636, EC 1.1.98.6). Catalysed by ribonucleoside-triphosphate reductase (formate): nrdD.
- XTP => Xanthosine 5'-phosphate. XTP + H2O <=> Xanthosine 5'-phosphate + Diphosphate (R02720, EC 3.6.1.66). Catalysed by XTP/dITP diphosphohydrolase: rdgB (RQP18_07560).
- dIDP <=> dITP. ATP + dIDP <=> ADP + dITP (R03530, EC 2.7.4.6). Catalysed by nucleoside-diphosphate kinase: ndk.
- dITP => 2'-Deoxyinosine 5'-phosphate. dITP + H2O <=> 2'-Deoxyinosine 5'-phosphate + Diphosphate (R03531, EC 3.6.1.66). Catalysed by XTP/dITP diphosphohydrolase: rdgB.
- Deoxyinosine <=> Hypoxanthine. Deoxyinosine + Orthophosphate <=> Hypoxanthine + 2-Deoxy-D-ribose 1-phosphate (R02748, EC 2.4.2.1). Catalysed by purine-nucleoside phosphorylase: deoD.
- IDP <=> ITP. ATP + IDP <=> ADP + ITP (R00722, EC 2.7.4.6). Catalysed by nucleoside-diphosphate kinase: ndk.
- Deoxyadenosine <=> Adenine. Deoxyadenosine + Orthophosphate <=> Adenine + 2-Deoxy-D-ribose 1-phosphate (R02557, EC 2.4.2.1). Catalysed by purine-nucleoside phosphorylase: deoD.

Modules complete in this genome:
- Adenine ribonucleotide biosynthesis, IMP => ADP,ATP (M00049)
- Guanine ribonucleotide biosynthesis, IMP => GDP,GTP (M00050)
- Deoxyribonucleotide biosynthesis, ADP/GDP/CDP/UDP => dATP/dGTP/dCTP/dUTP (M00053)
